Alternate Carbon source in an organism or community that the file does not name
Subsystem of SRR9220115.asm1 (Gibbons-Lab/2021_microbiome_course_data), a genome-scale metabolic model of an organism or community that the file does not name. It holds 3 reactions and 4 genes.
The model file names no subsystems; reactions are grouped by the subsystem or pathway that their identifiers have in BiGG, VMH, KEGG or MetaCyc, so a group may be only a fragment of its pathway.

- D Galactosamine C6H13NO5 [periplasm] + Phosphoenolpyruvate [cytosol] -> D Galactosamine 6 phosphate C6H14NO8P [cytosol] + Pyruvate [cytosol]. D Galactosamine transport via PEPPyr  periplasm, encoded by k141_220_38 and k141_81_77 and k141_81_78.
- D Galactosamine 6 phosphate C6H14NO8P + H2O -> Ammonium + D-Tagatose 6-phosphate in the cytosol. N Acetyl D Galactosamine 6 phosphate isomerase (EC 5.3.1.-), encoded by k141_81_76.
- H2O + Raffinose -> D-Fructose + Melibiose in the periplasm. Raffinose hydrolase (EC 3.2.1.26), no gene assigned.

Genes: k141_81_76, k141_220_38, k141_81_77, k141_81_78